One subsystem of Shigella boydii CDC 3083-94_GCF_000020185.1.seed (wupeng1998/PEAR), a genome-scale metabolic model of Shigella boydii: 8 reactions and 7 genes.
The model file names no subsystems; reactions are grouped by the subsystem or pathway that their identifiers have in BiGG, VMH, KEGG or MetaCyc, so a group may be only a fragment of its pathway.

- NADP + 5-Methyltetrahydrofolate <-> NADPH + H+ + 5-10-Methylenetetrahydrofolate in the cytosol. 5-methyltetrahydrofolate:NADP+ oxidoreductase (EC 1.5.1.20), encoded by WP_000007523.1.
- NADP + 5-10-Methylenetetrahydrofolate <-> NADPH + 5-10-Methenyltetrahydrofolate in the cytosol. 5,10-methylenetetrahydrofolate:NADP+ oxidoreductase (EC 1.5.1.5), encoded by WP_000729155.1.
- H2O + 5-10-Methenyltetrahydrofolate <-> H+ + 10-Formyltetrahydrofolate in the cytosol. 5,10-Methenyltetrahydrofolate 5-hydrolase(decyclizing) (EC 3.5.4.9), encoded by WP_000729155.1.
- 2 H+ + Tetrahydrofolate + N-Formyl-GAR <-> H2O + 5-10-Methenyltetrahydrofolate + GAR in the cytosol. rxn03005 (EC 2.1.2.2), encoded by WP_001028618.1.
- H2O + 5-10-Methenyltetrahydrofolate <-> H+ + 5-Formyltetrahydrofolate in the cytosol. S-Aminomethyldihydrolipoylprotein:(6S)-tetrahydrofolate aminomethyltransferase (ammonia-forming) (EC 2.1.2.10), encoded by WP_000919159.1.
- ATP + 5-Formyltetrahydrofolate -> ADP + Phosphate + 5-10-Methenyltetrahydrofolate in the cytosol. 5-Formyltetrahydrofolate cyclo-ligase (ADP-forming) (EC 6.3.3.2), encoded by WP_000192744.1.
- NADP + Tetrahydrofolate <-> NADPH + H+ + Dihydrofolate in the cytosol. 5,6,7,8-Tetrahydrofolate:NADP+ oxidoreductase (EC 1.5.1.3), encoded by WP_000513669.1 or WP_000624375.1.
- NADP + Dihydrofolate <-> NADPH + H+ + Folate in the cytosol. Dihydrofolate:NADP+ oxidoreductase (EC 1.5.1.3), encoded by WP_000513669.1 or WP_000624375.1.

Subsystem: One carbon pool by folate